Lactobacillus_plantarum (mifne/co-cultivation-metabolic-atlas): Citrate cycle
Organism: Lactiplantibacillus plantarum WCFS1
6 reactions and 12 genes.

1. Citrate lyase (CITL), EC 4.1.3.6
   Citrate => Acetate + Oxaloacetate  (cytoplasm)
   Genes: COBRAProtein166 and COBRAProtein167 and COBRAProtein168 and COBRAProtein169 and COBRAProtein170 and COBRAProtein171

2. malate dehydrogenase (MDH), EC 1.1.1.299, 1.1.1.37
   L-Malate + NAD+ <=> H+ + NADH + Oxaloacetate  (cytoplasm)
   Genes: COBRAProtein515 or COBRAProtein481 or COBRAProtein479

3. malate dehydrogenase (MDH2)
   L-Malate + NADP+ <=> H+ + NADPH + Oxaloacetate  (cytoplasm)
   Genes: COBRAProtein516

4. 2-Oxoglutarate dehydrogenase complex (AKGDH), EC 1.2.1.52, 1.2.4.2, 1.8.1.4
   2-Oxoglutarate + CoA + NAD+ <=> CO2 + NADH + Succinyl-CoA  (cytoplasm)
   Genes: COBRAProtein41

5. fumarate reductase (NADH) (FRDx)
   Fumarate + H+ + NADH <=> NAD+ + Succinate  (cytoplasm)

6. Succinate dehydrogenase (SUCD1), EC 1.3.5.1
   FAD + Succinate <=> FADH2 + Fumarate  (cytoplasm)
   Genes: COBRAProtein305

Genes: COBRAProtein166, COBRAProtein167, COBRAProtein168, COBRAProtein169, COBRAProtein170, COBRAProtein171, COBRAProtein515, COBRAProtein481, COBRAProtein479, COBRAProtein516, COBRAProtein305, COBRAProtein41